One subsystem of filtered-Reactions.tbl (DriesClose/Validation-PaRMMoSaHN), a genome-scale metabolic model of an organism or community that the file does not name: 3 reactions and 1 gene.

1. rxn04674, EC 2.1.1.163
   S-Adenosyl-L-methionine + Demethylphylloquinone -> H+ + S-Adenosyl-homocysteine + Vitamin K1  (cytosol)
   Genes: KDHFCO_03975

2. S-adenosylmethione:2-demthylmenaquinole methyltransferase (menaquinone 8), EC 2.1.1.163
   S-Adenosyl-L-methionine + 2-Demethylmenaquinol 8 -> H+ + S-Adenosyl-homocysteine + Menaquinol 8  (cytosol)
   Genes: KDHFCO_03975

3. RXN-9220, EC 2.1.1.163
   S-Adenosyl-L-methionine + 2-[(2E,6E,10E,14E,18E)-3,7,11,15,19,23-hexamethyltetracosa-2,6,10,14,18,22-hexaen-1-yl]naphthalene-1,4-diol -> H+ + S-Adenosyl-homocysteine + Menaquinol6  (cytosol)
   Genes: KDHFCO_03975

Subsystem: menaquinol-12 biosynthesis